One subsystem of 76123.5 (emmamglass/ProbioticsAndWomensHealth), a genome-scale metabolic model of Hoylesella enoeca: 12 reactions and 13 genes.
The model file names no subsystems; reactions are grouped by the subsystem or pathway that their identifiers have in BiGG, VMH, KEGG or MetaCyc, so a group may be only a fragment of its pathway.
Identifiers like peo:AS203_10895 are KEGG genes, often of other species, which seem to stand in for this genome's matching genes.

1. 2-Dehydro-3-Deoxy-D-Gluconate-6-Phosphate D-Glyceraldehyde-3-Phosphate-Lyase, EC 4.1.2.-, 4.1.2.14
   2-Keto-3-deoxy-6-phosphogluconate <-> Pyruvate + Glyceraldehyde3-phosphate  (cytosol)
   Genes: peo:AS203_10895

2. Transketolase, EC 2.2.1.1
   D-Xylulose5-phosphate + alpha-D-Ribose 5-phosphate <-> Sedoheptulose7-phosphate + Glyceraldehyde3-phosphate  (cytosol)
   Genes: peo:AS203_09155

3. D-Fructose 6-phosphate:D-glyceraldehyde-3-phosphate glycolaldehyde transferase, EC 2.2.1.1
   D-Xylulose5-phosphate + D-Erythrose4-phosphate <-> Glyceraldehyde3-phosphate + 6-O-phosphonato-beta-D-fructofuranose  (cytosol)
   Genes: peo:AS203_09155

4. 2-Deoxy-D-Ribose-5-Phosphate Acetaldehyde-Lyase (D-Glyceraldehyde-3-Phosphate-Forming), EC 4.1.2.4
   deoxyribose-5-phosphate <-> Acetaldehyde + Glyceraldehyde3-phosphate  (cytosol)
   Genes: peo:AS203_11915

5. Phosphoglucomutase, EC 5.4.2.2, 5.4.2.7
   Ribose 1-phosphate <-> alpha-D-Ribose 5-phosphate  (cytosol)
   Genes: peo:AS203_07845 or salx:SALLE_v1c03860

6. Ribokinase, EC 2.7.1.15
   D-Ribose + ATP <-> ADP + H+ + ribose-5-phosphate  (cytosol)
   Genes: mbj:KQ51_01759 or pvl:AOB99_08105

7. 5-phosphoribose isomerase, EC 5.3.1.6
   ribose-5-phosphate <-> D-Ribulose5-phosphate  (cytosol)
   Genes: peo:AS203_09150 or pcay:FRD00_24375

8. Erythrose-4-Phosphate Epimerase, EC 5.1.3.1
   D-Ribulose5-phosphate <-> D-Xylulose5-phosphate  (cytosol)
   Genes: peo:AS203_03750

9. 5-phosphoribose pyrophosphorylase, EC 2.7.6.1
   ATP + ribose-5-phosphate <-> AMP + H+ + PRPP  (cytosol)
   Genes: peo:AS203_03775

10. Deoxyribokinase, EC 2.7.1.15
   ADP + H+ + deoxyribose-5-phosphate <-> Thyminose + ATP  (cytosol)
   Genes: mbj:KQ51_01759 or pvl:AOB99_08105

11. ATP:2-dehydro-3-deoxy-D-gluconate 6-phosphotransferase, EC 2.7.1.45
   ATP + 2-keto-3-deoxygluconate <-> 2-Dehydro-3-deoxy-D-galactonate 6-phosphate + ADP + H+  (cytosol)
   Genes: peo:AS203_10900

12. ATP:(R)-glycerate 2-phosphotransferase, EC 2.7.1.-, 2.7.1.165, 2.7.1.31
   ATP + Glycerate <-> ADP + H+ + 2-Phospho-D-glycerate  (cytosol)
   Genes: peo:AS203_05015

Subsystem: Pentose phosphate pathway